One subsystem of YL31 (AGStecher/OMM12-Resource), a genome-scale metabolic model of Flavonifractor plautii: 4 reactions and 5 genes.

reaction | equation | compartment | EC | gene rule | PMID
(R)-Glycerate:NAD+ oxidoreductase | H+ + Tartronate semialdehyde + NADH => NAD + Glycerate | cytosol | 1.1.1.60 | QQR04742_1 | -
ATP:(R)-glycerate 2-phosphotransferase | ATP + Glycerate => H+ + ADP + 2-Phospho-D-glycerate | cytosol | 2.7.1.165 | QQR04740_1 | -
(R)-Glycerate:NADP+ oxidoreductase | H+ + Tartronate semialdehyde + NADPH => NADP + Glycerate | cytosol | 1.1.1.60 | QQR04742_1 | -
galactarate hydro-lyase (5-dehydro-4-deoxy-D-glucarate-forming) | D-Mucic acid => H2O + 5-Dehydro-4-deoxy-D-glucarate | cytosol | 4.2.1.42 | QQR04664_1 or QQR04693_1 or QQR04748_1 | -

Subsystem: D-galactarate degradation I